One subsystem of KBase model GCF_000021985.1, a genome-scale metabolic model of Thioalkalivibrio sulfidiphilus HL-EbGr7: 103 reactions and 15 genes.
The model file names no subsystems; reactions are grouped by the subsystem or pathway that their identifiers have in BiGG, VMH, KEGG or MetaCyc, so a group may be only a fragment of its pathway.

1. Lysophospholipase L1 (2-acylglycerophosphoethanolamine, n-C16:1) (periplasm), EC 3.1.1.5
   H2O + 1-Acyl-sn-glycero-3-phosphoethanolamine hexadec-9-enoyl <=> H+ + Glycerophosphoethanolamine + hexadecenoate  (cytosol)
   Genes: TGR7_RS00085 and TGR7_RS05255

2. Lysophospholipase L2 (2-acylglycerophosphoethanolamine, n-C12:0), EC 3.1.1.5
   H2O + 2-Acyl-sn-glycero-3-phosphoethanolamine dodecanoyl <=> H+ + Glycerophosphoethanolamine + ddca  (cytosol)
   Genes: TGR7_RS00085 and TGR7_RS05255

3. Lysophospholipase L1 (2-acylglycerophosphoethanolamine, n-C18:1) (periplasm), EC 3.1.1.5
   H2O + L-2-Lysophosphatidylethanolamine <=> H+ + Glycerophosphoethanolamine + octadecenoate  (cytosol)
   Genes: TGR7_RS00085 and TGR7_RS05255

4. Lysophospholipase L2 (2-acylglycerophosphoethanolamine, n-C16:0), EC 3.1.1.5
   H2O + 2-Acyl-sn-glycero-3-phosphoethanolamine (n-C16:0) <=> H+ + Palmitate + Glycerophosphoethanolamine  (cytosol)
   Genes: TGR7_RS00085 and TGR7_RS05255

5. Lysophospholipase L1 (2-acylglycerophosphotidate, n-C16:0) (periplasm), EC 3.1.1.5
   H2O + 1-hexadecanoyl-sn-glycerol 3-phosphate <=> 2 H+ + Glycerol-3-phosphate + Palmitate  (cytosol)
   Genes: TGR7_RS00085 and TGR7_RS05255

6. Lysophospholipase L2 (2-acylglycerophosphotidate, n-C12:0), EC 3.1.1.5
   H2O + 2-dodecanoyl-sn-glycerol 3-phosphate <=> 2 H+ + Glycerol-3-phosphate + ddca  (cytosol)
   Genes: TGR7_RS00085 and TGR7_RS05255

7. Lysophospholipase L1 (2-acylglycerophosphotidate, n-C12:0) (periplasm), EC 3.1.1.5
   H2O + 1-dodecanoyl-sn-glycerol 3-phosphate <=> H+ + Glycerol-3-phosphate + ddca  (cytosol)
   Genes: TGR7_RS00085 and TGR7_RS05255

8. Lysophospholipase L2 (2-acylglycerophosphotidate, n-C18:1), EC 3.1.1.5
   H2O + 2-octadec-11-enoyl-sn-glycerol 3-phosphate <=> 2 H+ + Glycerol-3-phosphate + octadecenoate  (cytosol)
   Genes: TGR7_RS00085 and TGR7_RS05255

9. Lysophospholipase L1 (2-acylglycerophosphotidate, n-C18:1) (periplasm), EC 3.1.1.5
   H2O + 1-octadec-11-enoyl-sn-glycerol 3-phosphate <=> 2 H+ + Glycerol-3-phosphate + octadecenoate  (cytosol)
   Genes: TGR7_RS00085 and TGR7_RS05255

10. sn-Glycerol-3-phosphate:NADP+ 2-oxidoreductase, EC 1.1.1.94
   NADP + Glycerol-3-phosphate <=> NADPH + H+ + Glycerone-phosphate  (cytosol)
   Genes: TGR7_RS16460

11. sn-Glycerol-3-phosphate:NAD+ 2-oxidoreductase, EC 1.1.1.8, 1.1.1.94
   NAD + Glycerol-3-phosphate <=> NADH + H+ + Glycerone-phosphate  (cytosol)
   Genes: TGR7_RS16460

12. glycerol-3-phosphate acyltransferase (C18:0), EC 2.3.1.15
   H+ + Glycerol-3-phosphate + Octadecanoyl-ACP => ACP + 1-octadecanoyl-sn-glycerol 3-phosphate  (cytosol)
   Genes: TGR7_RS09590 and TGR7_RS15115

13. Lysophospholipase L1 (2-acylglycerophosphotidate, n-C18:0) (periplasm), EC 3.1.1.5
   H2O + 1-octadecanoyl-sn-glycerol 3-phosphate <=> H+ + Glycerol-3-phosphate + ocdca  (cytosol)
   Genes: TGR7_RS00085 and TGR7_RS05255

14. Phosphatidylglycerol synthase (n-C16:0), EC 2.7.8.5
   Glycerol-3-phosphate + CDP-1,2-dihexadecanoylglycerol <=> CMP + Phosphatidylglycerophosphate dihexadecanoyl  (cytosol)
   Genes: TGR7_RS09560 and TGR7_RS11270

15. phosphatidylglycerol phosphate phosphatase (n-C16:0), EC 3.1.3.27
   H2O + Phosphatidylglycerophosphate dihexadecanoyl => Phosphate + H+ + Phosphatidylglycerol dihexadecanoyl  (cytosol)
   Genes: TGR7_RS07850

16. Phosphatidylglycerol synthase (n-C18:1), EC 2.7.8.5
   Glycerol-3-phosphate + CDP-1,2-dioctadec-11-enoylglycerol <=> CMP + Phosphatidylglycerophosphate dioctadec-11-enoyl  (cytosol)
   Genes: TGR7_RS09560 and TGR7_RS11270

17. phosphatidylglycerol phosphate phosphatase (n-C18:1), EC 3.1.3.27
   H2O + Phosphatidylglycerophosphate dioctadec-11-enoyl => Phosphate + H+ + Phosphatidylglycerol dioctadec-11-enoyl  (cytosol)
   Genes: TGR7_RS07850

18. Lysophospholipase L2 (2-acylglycerophosphotidate, n-C18:0), EC 3.1.1.5
   H2O + 2-octadecanoyl-sn-glycerol 3-phosphate <=> 2 H+ + Glycerol-3-phosphate + ocdca  (cytosol)
   Genes: TGR7_RS00085 and TGR7_RS05255

19. Lysophospholipase L2 (2-acylglycerophosphotidate, n-C16:1), EC 3.1.1.5
   H2O + 2-hexadec-9-enoyl-sn-glycerol 3-phosphate <=> 2 H+ + Glycerol-3-phosphate + hexadecenoate  (cytosol)
   Genes: TGR7_RS00085 and TGR7_RS05255

20. glycerol-3-phosphate acyltransferase (C12:0), EC 2.3.1.15
   Glycerol-3-phosphate + Dodecanoyl-ACP => ACP + 1-dodecanoyl-sn-glycerol 3-phosphate  (cytosol)
   Genes: TGR7_RS15115 and TGR7_RS09590

21. 1-tetradecanoyl-sn-glycerol 3-phosphate O-acyltransferase (n-C12:0), EC 2.3.1.51
   H+ + Dodecanoyl-ACP + 1-dodecanoyl-sn-glycerol 3-phosphate => ACP + 1,2-didodecanoyl-sn-glycerol 3-phosphate  (cytosol)
   Genes: TGR7_RS16325

22. CDP-diacylglycerol synthetase (n-C12:0), EC 2.7.7.41
   CTP + 1,2-didodecanoyl-sn-glycerol 3-phosphate <=> PPi + H+ + CDP-1,2-didodecanoylglycerol  (cytosol)
   Genes: TGR7_RS05825

23. Phosphatidylserine syntase (n-C12:0), EC 2.7.8.8
   L-Serine + CDP-1,2-didodecanoylglycerol => CMP + 2 H+ + phosphatidylserine didodecanoyl  (cytosol)
   Genes: TGR7_RS10780

24. Phosphatidylserine decarboxylase (n-C12:0), EC 4.1.1.65
   2 H+ + phosphatidylserine didodecanoyl <=> CO2 + phosphatidylethanolamine didodecanoyl  (cytosol)
   Genes: TGR7_RS10785 and TGR7_RS06175

25. Phosphatidylglycerol synthase (n-C12:0), EC 2.7.8.5
   Glycerol-3-phosphate + CDP-1,2-didodecanoylglycerol <=> CMP + Phosphatidylglycerophosphate didodecanoyl  (cytosol)
   Genes: TGR7_RS09560 and TGR7_RS11270

26. phosphatidylglycerol phosphate phosphatase (n-C14:0), EC 3.1.3.27
   H2O + Phosphatidylglycerophosphate didodecanoyl => Phosphate + H+ + Phosphatidylglycerol didodecanoyl  (cytosol)
   Genes: TGR7_RS07850

27. diacylglycerol kinase (n-C12:0), EC 2.7.1.107
   ATP + 1,2-Diacyl-sn-glycerol didodecanoyl <=> ADP + 1,2-didodecanoyl-sn-glycerol 3-phosphate  (cytosol)
   Genes: TGR7_RS13825

28. Phosphatidylglycerol synthase (n-C18:0), EC 2.7.8.5
   Glycerol-3-phosphate + CDP-1,2-dioctadecanoylglycerol <=> CMP + Phosphatidylglycerophosphate dioctadecanoyl  (cytosol)
   Genes: TGR7_RS09560 and TGR7_RS11270

29. phosphatidylglycerol phosphate phosphatase (n-C18:0), EC 3.1.3.27
   H2O + Phosphatidylglycerophosphate dioctadecanoyl => Phosphate + H+ + Phosphatidylglycerol dioctadecanoyl  (cytosol)
   Genes: TGR7_RS07850

30. Lysophospholipase L2 (2-acylglycerophosphotidate, n-C16:0), EC 3.1.1.5
   H2O + 2-hexadecanoyl-sn-glycerol 3-phosphate <=> 2 H+ + Glycerol-3-phosphate + Palmitate  (cytosol)
   Genes: TGR7_RS00085 and TGR7_RS05255

31. glycerol-3-phosphate acyltransferase (C14:0), EC 2.3.1.15
   Glycerol-3-phosphate + Myristoyl-ACP => ACP + 1-tetradecanoyl-sn-glycerol 3-phosphate  (cytosol)
   Genes: TGR7_RS15115 and TGR7_RS09590

32. 1-tetradecanoyl-sn-glycerol 3-phosphate O-acyltransferase (n-C14:0), EC 2.3.1.51
   H+ + Myristoyl-ACP + 1-tetradecanoyl-sn-glycerol 3-phosphate => ACP + 1,2-ditetradecanoyl-sn-glycerol 3-phosphate  (cytosol)
   Genes: TGR7_RS16325

33. CDP-diacylglycerol synthetase (n-C14:0), EC 2.7.7.41
   CTP + 1,2-ditetradecanoyl-sn-glycerol 3-phosphate <=> PPi + H+ + CDP-1,2-ditetradecanoylglycerol  (cytosol)
   Genes: TGR7_RS05825

34. Phosphatidylserine syntase (n-C14:0), EC 2.7.8.8
   L-Serine + CDP-1,2-ditetradecanoylglycerol => CMP + 2 H+ + phosphatidylserine ditetradecanoyl  (cytosol)
   Genes: TGR7_RS10780

35. Phosphatidylserine decarboxylase (n-C14:0), EC 4.1.1.65
   2 H+ + phosphatidylserine ditetradecanoyl <=> CO2 + phosphatidylethanolamine ditetradecanoyl  (cytosol)
   Genes: TGR7_RS10785 and TGR7_RS06175

36. Phosphatidylglycerol synthase (n-C14:0), EC 2.7.8.5
   Glycerol-3-phosphate + CDP-1,2-ditetradecanoylglycerol <=> CMP + Phosphatidylglycerophosphate ditetradecanoyl  (cytosol)
   Genes: TGR7_RS09560 and TGR7_RS11270

37. phosphatidylglycerol phosphate phosphatase (n-C14:0), EC 3.1.3.27
   H2O + Phosphatidylglycerophosphate ditetradecanoyl => Phosphate + H+ + Phosphatidylglycerol ditetradecanoyl  (cytosol)
   Genes: TGR7_RS07850

38. diacylglycerol kinase (n-C14:0), EC 2.7.1.107
   ATP + 1,2-Diacyl-sn-glycerol ditetradecanoyl <=> ADP + 1,2-ditetradecanoyl-sn-glycerol 3-phosphate  (cytosol)
   Genes: TGR7_RS13825

39. Lysophospholipase L1 (2-acylglycerophosphotidate, n-C14:0) (periplasm), EC 3.1.1.5
   H2O + 1-tetradecanoyl-sn-glycerol 3-phosphate <=> H+ + Glycerol-3-phosphate + Myristic acid  (cytosol)
   Genes: TGR7_RS00085 and TGR7_RS05255

40. glycerol-3-phosphate acyltransferase (C18:1), EC 2.3.1.15
   2 H+ + Glycerol-3-phosphate + Octadecenoyl-ACP => ACP + 1-octadec-11-enoyl-sn-glycerol 3-phosphate  (cytosol)
   Genes: TGR7_RS09590 and TGR7_RS15115

41. 1-octadec-7-enoyl-sn-glycerol 3-phosphate O-acyltransferase (n-C18:1), EC 2.3.1.51
   H+ + Octadecenoyl-ACP + 1-octadec-11-enoyl-sn-glycerol 3-phosphate => ACP + 1,2-dioctadec-11-enoyl-sn-glycerol 3-phosphate  (cytosol)
   Genes: TGR7_RS16325

42. diacylglycerol kinase (n-C18:1), EC 2.7.1.107
   ATP + 1,2-Diacyl-sn-glycerol dioctadec-11-enoyl <=> ADP + 1,2-dioctadec-11-enoyl-sn-glycerol 3-phosphate  (cytosol)
   Genes: TGR7_RS13825

43. CDP-diacylglycerol synthetase (n-C18:1), EC 2.7.7.41
   CTP + 1,2-dioctadec-11-enoyl-sn-glycerol 3-phosphate <=> PPi + H+ + CDP-1,2-dioctadec-11-enoylglycerol  (cytosol)
   Genes: TGR7_RS05825

44. Phosphatidylserine syntase (n-C18:1), EC 2.7.8.8
   L-Serine + CDP-1,2-dioctadec-11-enoylglycerol => CMP + 2 H+ + phosphatidylserine dioctadec-11-enoyl  (cytosol)
   Genes: TGR7_RS10780

45. Phosphatidylserine decarboxylase (n-C18:1), EC 4.1.1.65
   2 H+ + phosphatidylserine dioctadec-11-enoyl <=> CO2 + phosphatidylethanolamine dioctadec-11-enoyl  (cytosol)
   Genes: TGR7_RS10785 and TGR7_RS06175

46. Phosphatidylglycerol synthase (n-C14:1), EC 2.7.8.5
   Glycerol-3-phosphate + CDP-1,2-ditetradec-7-enoylglycerol <=> CMP + Phosphatidylglycerophosphate ditetradec-7-enoyl  (cytosol)
   Genes: TGR7_RS09560 and TGR7_RS11270

47. phosphatidylglycerol phosphate phosphatase (n-C14:1), EC 3.1.3.27
   H2O + Phosphatidylglycerophosphate ditetradec-7-enoyl => Phosphate + H+ + Phosphatidylglycerol ditetradec-7-enoyl  (cytosol)
   Genes: TGR7_RS07850

48. Lysophospholipase L2 (2-acylglycerophosphotidate, n-C14:0), EC 3.1.1.5
   H2O + 2-tetradecanoyl-sn-glycerol 3-phosphate <=> 2 H+ + Glycerol-3-phosphate + Myristic acid  (cytosol)
   Genes: TGR7_RS00085 and TGR7_RS05255

49. glycerol-3-phosphate acyltransferase (C14:1), EC 2.3.1.15
   2 H+ + Glycerol-3-phosphate + Tetradecenoyl-ACP => ACP + 1-tetradec-7-enoyl-sn-glycerol 3-phosphate  (cytosol)
   Genes: TGR7_RS09590 and TGR7_RS15115

50. Lysophospholipase L1 (2-acylglycerophosphotidate, n-C14:1) (periplasm), EC 3.1.1.5
   H2O + 1-tetradec-7-enoyl-sn-glycerol 3-phosphate => 2 H+ + Glycerol-3-phosphate + tetradecenoate  (cytosol)
   Genes: TGR7_RS00085 and TGR7_RS05255

51. glycerol-3-phosphate acyltransferase (C16:1), EC 2.3.1.15
   2 H+ + Glycerol-3-phosphate + Hexadecenoyl-ACP => ACP + 1-hexadec-9-enoyl-sn-glycerol 3-phosphate  (cytosol)
   Genes: TGR7_RS15115 and TGR7_RS09590

52. 1-hexadec-7-enoyl-sn-glycerol 3-phosphate O-acyltransferase (n-C16:1), EC 2.3.1.51
   H+ + Hexadecenoyl-ACP + 1-hexadec-9-enoyl-sn-glycerol 3-phosphate => ACP + 1,2-dihexadec-9-enoyl-sn-glycerol 3-phosphate  (cytosol)
   Genes: TGR7_RS16325

53. CDP-diacylglycerol synthetase (n-C16:1), EC 2.7.7.41
   CTP + 1,2-dihexadec-9-enoyl-sn-glycerol 3-phosphate <=> PPi + H+ + CDP-1,2-dihexadec-9-enoylglycerol  (cytosol)
   Genes: TGR7_RS05825

54. Phosphatidylserine syntase (n-C16:1), EC 2.7.8.8
   L-Serine + CDP-1,2-dihexadec-9-enoylglycerol => CMP + 2 H+ + phosphatidylserine dihexadec-9-enoyl  (cytosol)
   Genes: TGR7_RS10780

55. Phosphatidylserine decarboxylase (n-C16:1), EC 4.1.1.65
   2 H+ + phosphatidylserine dihexadec-9-enoyl <=> CO2 + phosphatidylethanolamine dihexadec-9enoyl  (cytosol)
   Genes: TGR7_RS10785 and TGR7_RS06175

56. Phosphatidylglycerol synthase (n-C16:1), EC 2.7.8.5
   Glycerol-3-phosphate + CDP-1,2-dihexadec-9-enoylglycerol <=> CMP + Phosphatidylglycerophosphate dihexadec-9-enoyl  (cytosol)
   Genes: TGR7_RS09560 and TGR7_RS11270

57. phosphatidylglycerol phosphate phosphatase (n-C16:1), EC 3.1.3.27
   H2O + Phosphatidylglycerophosphate dihexadec-9-enoyl => Phosphate + H+ + Phosphatidylglycerol dihexadec-9-enoyl  (cytosol)
   Genes: TGR7_RS07850

58. diacylglycerol kinase (n-C16:1), EC 2.7.1.107
   ATP + 1,2-Diacyl-sn-glycerol dihexadec-9-enoyl <=> ADP + 1,2-dihexadec-9-enoyl-sn-glycerol 3-phosphate  (cytosol)
   Genes: TGR7_RS13825

59. Lysophospholipase L1 (2-acylglycerophosphotidate, n-C16:1) (periplasm), EC 3.1.1.5
   H2O + 1-hexadec-9-enoyl-sn-glycerol 3-phosphate <=> 2 H+ + Glycerol-3-phosphate + hexadecenoate  (cytosol)
   Genes: TGR7_RS00085 and TGR7_RS05255

60. glycerol-3-phosphate acyltransferase (C16:0), EC 2.3.1.15
   2 H+ + Glycerol-3-phosphate + Palmitoyl-ACP => ACP + 1-hexadecanoyl-sn-glycerol 3-phosphate  (cytosol)
   Genes: TGR7_RS09590 and TGR7_RS15115

61. 1-hexadecanoyl-sn-glycerol 3-phosphate O-acyltransferase (n-C16:0), EC 2.3.1.51
   H+ + Palmitoyl-ACP + 1-hexadecanoyl-sn-glycerol 3-phosphate => ACP + 1,2-dihexadecanoyl-sn-glycerol 3-phosphate  (cytosol)
   Genes: TGR7_RS16325

62. diacylglycerol kinase (n-C16:0), EC 2.7.1.107
   ATP + 1,2-Diacyl-sn-glycerol dihexadecanoyl <=> ADP + 1,2-dihexadecanoyl-sn-glycerol 3-phosphate  (cytosol)
   Genes: TGR7_RS13825

63. CDP-diacylglycerol synthetase (n-C16:0), EC 2.7.7.41
   CTP + 1,2-dihexadecanoyl-sn-glycerol 3-phosphate <=> PPi + H+ + CDP-1,2-dihexadecanoylglycerol  (cytosol)
   Genes: TGR7_RS05825

64. Phosphatidylserine syntase (n-C16:0), EC 2.7.8.8
   L-Serine + CDP-1,2-dihexadecanoylglycerol => CMP + 2 H+ + phosphatidylserine dihexadecanoyl  (cytosol)
   Genes: TGR7_RS10780

65. Phosphatidylserine decarboxylase (n-C16:0), EC 4.1.1.65
   2 H+ + phosphatidylserine dihexadecanoyl <=> CO2 + phosphatidylethanolamine dihexadecanoyl  (cytosol)
   Genes: TGR7_RS10785 and TGR7_RS06175

66. Lysophospholipase L1 (2-acylglycerophosphoglycerol, n-C16:1) (periplasm), EC 3.1.1.5
   H2O + 1-Acyl-sn-glycero-3-phosphoglycerol hexadec-9-enoyl <=> H+ + Glycerophosphoglycerol + hexadecenoate  (cytosol)
   Genes: TGR7_RS00085 and TGR7_RS05255

67. Glycerophosphodiester phosphodiesterase (Glycerophosphoglycerol), EC 3.1.4.46
   H2O + Glycerophosphoglycerol => H+ + Glycerol-3-phosphate + Glycerol  (cytosol)
   Genes: TGR7_RS05625

68. Lysophospholipase L2 (2-acylglycerophosphoglycerol, n-C12:0), EC 3.1.1.5
   H2O + 2-Acyl-sn-glycero-3-phosphoglycerol dodecanoyl <=> H+ + ddca + Glycerophosphoglycerol  (cytosol)
   Genes: TGR7_RS00085 and TGR7_RS05255

69. Lysophospholipase L1 (2-acylglycerophosphoethanolamine, n-C12:0) (periplasm), EC 3.1.1.5
   H2O + 1-Acyl-sn-glycero-3-phosphoethanolamine dodecanoyl <=> H+ + Glycerophosphoethanolamine + ddca  (cytosol)
   Genes: TGR7_RS00085 and TGR7_RS05255

70. Lysophospholipase L2 (2-acylglycerophosphoethanolamine, n-C18:1), EC 3.1.1.5
   H2O + 2-Acyl-sn-glycero-3-phosphoethanolamine octadec-11-enoyl <=> H+ + Glycerophosphoethanolamine + octadecenoate  (cytosol)
   Genes: TGR7_RS00085 and TGR7_RS05255

71. Lysophospholipase L2 (2-acylglycerophosphoethanolamine, n-C14:0), EC 3.1.1.5
   H2O + 2-Acyl-sn-glycero-3-phosphoethanolamine tetradecanoyl <=> H+ + Glycerophosphoethanolamine + Myristic acid  (cytosol)
   Genes: TGR7_RS00085 and TGR7_RS05255

72. Lysophospholipase L2 (2-acylglycerophosphoethanolamine, n-C18:0), EC 3.1.1.5
   H2O + 2-Acyl-sn-glycero-3-phosphoethanolamine (n-C18:0) <=> H+ + Glycerophosphoethanolamine + ocdca  (cytosol)
   Genes: TGR7_RS00085 and TGR7_RS05255

73. Lysophospholipase L1 (2-acylglycerophosphoethanolamine, n-C14:0) (periplasm), EC 3.1.1.5
   H2O + 1-Acyl-sn-glycero-3-phosphoethanolamine tetradecanoyl <=> H+ + Glycerophosphoethanolamine + Myristic acid  (cytosol)
   Genes: TGR7_RS00085 and TGR7_RS05255

74. sn-Glycero-3-phosphoethanolamine glycerophosphohydrolase, EC 3.1.4.2, 3.1.4.46
   H2O + Glycerophosphoethanolamine => H+ + Glycerol-3-phosphate + Aminoethanol  (cytosol)
   Genes: TGR7_RS05625

75. Lysophospholipase L1 (2-acylglycerophosphoethanolamine, n-C16:0) (periplasm), EC 3.1.1.5
   H2O + 1-Acyl-sn-glycero-3-phosphoethanolamine hexadecanoyl <=> H+ + Palmitate + Glycerophosphoethanolamine  (cytosol)
   Genes: TGR7_RS00085 and TGR7_RS05255

76. Lysophospholipase L1 (2-acylglycerophosphoglycerol, n-C16:0) (periplasm), EC 3.1.1.5
   H2O + 1-Acyl-sn-glycero-3-phosphoglycerol hexadecanoyl <=> H+ + Palmitate + Glycerophosphoglycerol  (cytosol)
   Genes: TGR7_RS00085 and TGR7_RS05255

77. Lysophospholipase L2 (2-acylglycerophosphoglycerol, n-C16:0), EC 3.1.1.5
   H2O + 2-Acyl-sn-glycero-3-phosphoglycerol hexadecanoyl <=> H+ + Palmitate + Glycerophosphoglycerol  (cytosol)
   Genes: TGR7_RS00085 and TGR7_RS05255

78. Lysophospholipase L1 (2-acylglycerophosphoglycerol, n-C18:0) (periplasm), EC 3.1.1.5
   H2O + 1-Acyl-sn-glycero-3-phosphoglycerol octadecanoyl <=> H+ + ocdca + Glycerophosphoglycerol  (cytosol)
   Genes: TGR7_RS00085 and TGR7_RS05255

79. Lysophospholipase L2 (2-acylglycerophosphoglycerol, n-C18:0), EC 3.1.1.5
   H2O + 2-Acyl-sn-glycero-3-phosphoglycerol octadecanoyl <=> H+ + ocdca + Glycerophosphoglycerol  (cytosol)
   Genes: TGR7_RS00085 and TGR7_RS05255

80. Lysophospholipase L1 (2-acylglycerophosphoglycerol, n-C14:1) (periplasm), EC 3.1.1.5
   H2O + 1-Acyl-sn-glycero-3-phosphoglycerol tetradec-7-enoyl <=> H+ + Glycerophosphoglycerol + tetradecenoate  (cytosol)
   Genes: TGR7_RS00085 and TGR7_RS05255

81. Lysophospholipase L2 (2-acylglycerophosphoglycerol, n-C14:0), EC 3.1.1.5
   H2O + 2-Acyl-sn-glycero-3-phosphoglycerol tetradecanoyl <=> H+ + Glycerophosphoglycerol + Myristic acid  (cytosol)
   Genes: TGR7_RS00085 and TGR7_RS05255

82. Lysophospholipase L2 (2-acylglycerophosphoglycerol, n-C18:1), EC 3.1.1.5
   H2O + 2-Acyl-sn-glycero-3-phosphoglycerol octadec-11-enoyl <=> H+ + Glycerophosphoglycerol + octadecenoate  (cytosol)
   Genes: TGR7_RS00085 and TGR7_RS05255

83. Lysophospholipase L1 (2-acylglycerophosphoglycerol, n-C12:0) (periplasm), EC 3.1.1.5
   H2O + 1-Acyl-sn-glycero-3-phosphoglycerol dodecanoyl <=> H+ + ddca + Glycerophosphoglycerol  (cytosol)
   Genes: TGR7_RS00085 and TGR7_RS05255

84. Lysophospholipase L1 (2-acylglycerophosphoglycerol, n-C14:0) (periplasm), EC 3.1.1.5
   H2O + 1-Acyl-sn-glycero-3-phosphoglycerol tetradecanoyl <=> H+ + Glycerophosphoglycerol + Myristic acid  (cytosol)
   Genes: TGR7_RS00085 and TGR7_RS05255

85. Lysophospholipase L1 (2-acylglycerophosphoglycerol, n-C18:1) (periplasm), EC 3.1.1.5
   H2O + 1-Acyl-sn-glycero-3-phosphoglycerol octadec-11-enoyl <=> H+ + Glycerophosphoglycerol + octadecenoate  (cytosol)
   Genes: TGR7_RS00085 and TGR7_RS05255

86. Lysophospholipase L2 (2-acylglycerophosphoglycerol, n-C16:1), EC 3.1.1.5
   H2O + 2-Acyl-sn-glycero-3-phosphoglycerol hexadec-9-enoyl <=> H+ + Glycerophosphoglycerol + hexadecenoate  (cytosol)
   Genes: TGR7_RS00085 and TGR7_RS05255

87. Lysophospholipase L2 (2-acylglycerophosphoethanolamine, n-C16:1), EC 3.1.1.5
   H2O + 2-Acyl-sn-glycero-3-phosphoethanolamine hexadec-9-enoyl <=> H+ + Glycerophosphoethanolamine + hexadecenoate  (cytosol)
   Genes: TGR7_RS00085 and TGR7_RS05255

88. Lysophospholipase L1 (2-acylglycerophosphoethanolamine, n-C14:1) (periplasm), EC 3.1.1.5
   H2O + 1-Acyl-sn-glycero-3-phosphoethanolamine tetradec-7-enoyl <=> H+ + Glycerophosphoethanolamine + tetradecenoate  (cytosol)
   Genes: TGR7_RS00085 and TGR7_RS05255

89. 1-tetradec-7-enoyl-sn-glycerol 3-phosphate O-acyltransferase (n-C14:1), EC 2.3.1.51
   H+ + Tetradecenoyl-ACP + 1-tetradec-7-enoyl-sn-glycerol 3-phosphate => ACP + 1,2-ditetradec-7-enoyl-sn-glycerol 3-phosphate  (cytosol)
   Genes: TGR7_RS16325

90. diacylglycerol kinase (n-C14:1), EC 2.7.1.107
   ATP + 1,2-Diacyl-sn-glycerol ditetradec-7-enoyl <=> ADP + 1,2-ditetradec-7-enoyl-sn-glycerol 3-phosphate  (cytosol)
   Genes: TGR7_RS13825

91. CDP-diacylglycerol synthetase (n-C14:1), EC 2.7.7.41
   CTP + 1,2-ditetradec-7-enoyl-sn-glycerol 3-phosphate <=> PPi + H+ + CDP-1,2-ditetradec-7-enoylglycerol  (cytosol)
   Genes: TGR7_RS05825

92. Phosphatidylserine syntase (n-C14:1), EC 2.7.8.8
   L-Serine + CDP-1,2-ditetradec-7-enoylglycerol => CMP + 2 H+ + phosphatidylserine ditetradec-7-enoyl  (cytosol)
   Genes: TGR7_RS10780

93. Phosphatidylserine decarboxylase (n-C14:1), EC 4.1.1.65
   2 H+ + phosphatidylserine ditetradec-7-enoyl <=> CO2 + phosphatidylethanolamine ditetradec-7-enoyl  (cytosol)
   Genes: TGR7_RS10785 and TGR7_RS06175

94. 1-octadecanoyl-sn-glycerol 3-phosphate O-acyltransferase (n-C18:0), EC 2.3.1.51
   2 H+ + Octadecanoyl-ACP + 1-octadecanoyl-sn-glycerol 3-phosphate => ACP + 1,2-dioctadecanoyl-sn-glycerol 3-phosphate  (cytosol)
   Genes: TGR7_RS16325

95. CDP-diacylglycerol synthetase (n-C18:0), EC 2.7.7.41
   CTP + 1,2-dioctadecanoyl-sn-glycerol 3-phosphate <=> PPi + H+ + CDP-1,2-dioctadecanoylglycerol  (cytosol)
   Genes: TGR7_RS05825

96. Phosphatidylserine syntase (n-C18:0), EC 2.7.8.8
   L-Serine + CDP-1,2-dioctadecanoylglycerol => CMP + 2 H+ + phosphatidylserine dioctadecanoyl  (cytosol)
   Genes: TGR7_RS10780

97. Phosphatidylserine decarboxylase (n-C18:0), EC 4.1.1.65
   2 H+ + phosphatidylserine dioctadecanoyl <=> CO2 + phosphatidylethanolamine dioctadecanoyl  (cytosol)
   Genes: TGR7_RS10785 and TGR7_RS06175

98. diacylglycerol kinase (n-C18:0), EC 2.7.1.107
   ATP + 1,2-Diacyl-sn-glycerol dioctadecanoyl <=> ADP + 1,2-dioctadecanoyl-sn-glycerol 3-phosphate  (cytosol)
   Genes: TGR7_RS13825

99. sn-Glycero-3-phosphocholine glycerophosphohydrolase, EC 3.1.4.2, 3.1.4.46
   H2O + Glycerophosphocholine => H+ + Glycerol-3-phosphate + Choline  (cytosol)
   Genes: TGR7_RS05625

100. Lysophospholipase L2 (2-acylglycerophosphoglycerol, n-C14:1), EC 3.1.1.5
   H2O + 2-Acyl-sn-glycero-3-phosphoglycerol tetradec-7-enoyl => H+ + Glycerophosphoglycerol + tetradecenoate  (cytosol)
   Genes: TGR7_RS00085 and TGR7_RS05255

101. Lysophospholipase L2 (2-acylglycerophosphoethanolamine, n-C14:1), EC 3.1.1.5
   H2O + 2-Acyl-sn-glycero-3-phosphoethanolamine tetradec-7-enoyl => H+ + Glycerophosphoethanolamine + tetradecenoate  (cytosol)
   Genes: TGR7_RS00085 and TGR7_RS05255

102. Lysophospholipase L1 (2-acylglycerophosphoethanolamine, n-C18:0) (periplasm), EC 3.1.1.5
   H2O + H+ + L-2-Lysophosphatidylethanolamine => Glycerophosphoethanolamine + ocdca  (cytosol)
   Genes: TGR7_RS00085 and TGR7_RS05255

103. Lysophospholipase L2 (2-acylglycerophosphotidate, n-C14:1), EC 3.1.1.5
   H2O + 2-tetradec-7-enoyl-sn-glycerol 3-phosphate => 2 H+ + Glycerol-3-phosphate + tetradecenoate  (cytosol)
   Genes: TGR7_RS00085 and TGR7_RS05255

Genes: TGR7_RS00085, TGR7_RS05255, TGR7_RS16325, TGR7_RS13825, TGR7_RS05825, TGR7_RS10780, TGR7_RS05625, TGR7_RS10785, TGR7_RS06175, TGR7_RS07850, TGR7_RS16460, TGR7_RS09590, TGR7_RS15115, TGR7_RS09560, TGR7_RS11270

Subsystem: Glycerophospholipid metabolism